output_pathwaytools_HS (PaulineGHG/aucomana), a genome-scale metabolic model of an organism or community that the file does not name: subsystems with one or two reactions (part 3 of 6)

formate to nitrite electron transfer
1. formate dehydrogenase (menaquinone) (FORMATEDEHYDROG-RXN)
   a menaquinone [cytosol] + 2 H+ [cytosol] + formate [extracellular] → a menaquinol [cytosol] + CO2 [extracellular] + H+ [extracellular]
   Genes: (CP000802_1_1552) or (CP000802_1_4120) or (CP000802_1_4122) or (CP000802_1_1553) or (CP000802_1_4121) or (CP000802_1_1551)
2. formate-dependent cytochrome c nitrite reductase, c552 subunit (RXN-18605)
   nitrite + 6 a reduced [NrfB protein] + 8 H+ → 2 H2O + 6 an oxidized [NrfB protein] + ammonium  (extracellular)
   Genes: (CP000802_1_4315) or (CP000802_1_4314) or (CP000802_1_4316)

all-trans-farnesol biosynthesis
1. geranyltranstransferase (FPPSYN-RXN)
   geranyl diphosphate + isopentenyl diphosphate → (2E,6E)-farnesyl diphosphate + diphosphate  (cytosol)
   Genes: CP000802_1_0491
2. isopentenyl-diphosphate delta-isomerase, type 1 (IPPISOM-RXN)
   isopentenyl diphosphate ⇌ prenyl diphosphate  (cytosol)
   Genes: CP000802_1_3043

bisabolene biosynthesis (engineered)
1. geranyltranstransferase (FPPSYN-RXN)
   geranyl diphosphate + isopentenyl diphosphate → (2E,6E)-farnesyl diphosphate + diphosphate  (cytosol)
   Genes: CP000802_1_0491
2. isopentenyl-diphosphate delta-isomerase, type 1 (IPPISOM-RXN)
   isopentenyl diphosphate ⇌ prenyl diphosphate  (cytosol)
   Genes: CP000802_1_3043

methyl phomopsenoate biosynthesis
1. geranyltranstransferase (FPPSYN-RXN)
   geranyl diphosphate + isopentenyl diphosphate → (2E,6E)-farnesyl diphosphate + diphosphate  (cytosol)
   Genes: CP000802_1_0491

trans, trans-farnesyl diphosphate biosynthesis
1. geranyltranstransferase (FPPSYN-RXN)
   geranyl diphosphate + isopentenyl diphosphate → (2E,6E)-farnesyl diphosphate + diphosphate  (cytosol)
   Genes: CP000802_1_0491
2. isopentenyl-diphosphate delta-isomerase, type 1 (IPPISOM-RXN)
   isopentenyl diphosphate ⇌ prenyl diphosphate  (cytosol)
   Genes: CP000802_1_3043

stellatic acid biosynthesis
1. geranyltranstransferase (FPPSYN-RXN)
   geranyl diphosphate + isopentenyl diphosphate → (2E,6E)-farnesyl diphosphate + diphosphate  (cytosol)
   Genes: CP000802_1_0491

enterobacterial common antigen biosynthesis
1. TDP-Fuc4NAc:lipid II Fuc4Nac transferase (FUC4NACTRANS-RXN)
   dTDP-4-acetamido-α-D-fucose + β-D-ManNAcA-(1→4)-α-D-GlcNAc-PP-Und → H+ + α-D-Fuc4NAc-(1→4)-β-D-ManNAcA-(1→4)-GlcNAc-PP-Und + dTDP  (cytosol)
   Genes: CP000802_1_4010
2. undecaprenyl-phosphate alpha-N-acetylglucosaminyl 1-phosphatetransferase (GLCNACPTRANS-RXN)
   UDP-N-acetyl-α-D-glucosamine + di-trans,octa-cis-undecaprenyl phosphate → α-D-GlcNAc-PP-Und + UMP  (cytosol)
   Genes: CP000802_1_4001

lactate biosynthesis (archaea)
1. L-fuculose phosphate aldolase (FUCPALDOL-RXN)
   L-fuculose 1-phosphate → glycerone phosphate + (S)-lactaldehyde  (cytosol)
   Genes: CP000802_1_2936
2. aldehyde dehydrogenase A (LACTALDDEHYDROG-RXN)
   (S)-lactaldehyde + H2O + NAD+ → (S)-lactate + NADH + 2 H+  (cytosol)
   Genes: CP000802_1_1493

nicotine degradation I (pyridine pathway)
1. 4-aminobutyrate transaminase (GABATRANSAM-RXN)
   4-aminobutanoate + 2-oxoglutarate ⇌ succinate semialdehyde + L-glutamate  (cytosol)
   Genes: (CP000802_1_2787) or (CP000802_1_1410)

4-aminobutanoate degradation II
1. 4-aminobutyrate transaminase (GABATRANSAM-RXN)
   4-aminobutanoate + 2-oxoglutarate ⇌ succinate semialdehyde + L-glutamate  (cytosol)
   Genes: (CP000802_1_2787) or (CP000802_1_1410)

GABA shunt
1. 4-aminobutyrate transaminase (GABATRANSAM-RXN)
   4-aminobutanoate + 2-oxoglutarate ⇌ succinate semialdehyde + L-glutamate  (cytosol)
   Genes: (CP000802_1_2787) or (CP000802_1_1410)
2. glutamate decarboxylase GadB (GLUTDECARBOX-RXN)
   H+ + L-glutamate → CO2 + 4-aminobutanoate  (cytosol)
   Genes: (CP000802_1_1571) or (CP000802_1_3723)

4-aminobutanoate degradation V
1. 4-aminobutyrate transaminase (GABATRANSAM-RXN)
   4-aminobutanoate + 2-oxoglutarate ⇌ succinate semialdehyde + L-glutamate  (cytosol)
   Genes: (CP000802_1_2787) or (CP000802_1_1410)

4-aminobutanoate degradation III
1. 4-aminobutyrate transaminase (GABATRANSAM-RXN)
   4-aminobutanoate + 2-oxoglutarate ⇌ succinate semialdehyde + L-glutamate  (cytosol)
   Genes: (CP000802_1_2787) or (CP000802_1_1410)
2. succinate-semialdehyde dehydrogenase (NAD(P)(+)) (RXN0-5293)
   succinate semialdehyde + NAD(P)+ + H2O → NAD(P)H + succinate + 2 H+  (cytosol)
   Genes: CP000802_1_2786

4-aminobutanoate degradation I
1. 4-aminobutyrate transaminase (GABATRANSAM-RXN)
   4-aminobutanoate + 2-oxoglutarate ⇌ succinate semialdehyde + L-glutamate  (cytosol)
   Genes: (CP000802_1_2787) or (CP000802_1_1410)

D-galactarate degradation II
1. galactarate dehydratase (GALACTARDEHYDRA-RXN)
   galactarate → 5-dehydro-4-deoxy-D-glucarate + H2O  (cytosol)
   Genes: CP000802_1_3318

tetrahydrofolate salvage from 5,10-methenyltetrahydrofolate
1. methylenetetrahydrofolate dehydrogenase/methenyltetrahydrofolate cyclohydrolase (METHENYLTHFCYCLOHYDRO-RXN)
   a 5,10-methenyltetrahydrofolate + H2O ⇌ an N10-formyltetrahydrofolate + H+  (cytosol)
   Genes: CP000802_1_0603
2. phosphoribosylglycinamide formyltransferase (GART-RXN)
   an N10-formyltetrahydrofolate + N1-(5-phospho-β-D-ribosyl)glycinamide ⇌ a tetrahydrofolate + N2-formyl-N1-(5-phospho-β-D-ribosyl)glycinamide + H+  (cytosol)
   Genes: CP000802_1_2622

2-O-alpha-mannosyl-D-glycerate degradation
1. glycerate kinase (GKI-RXN)
   D-glycerate + ATP → H+ + 2-phospho-D-glycerate + ADP  (cytosol)
   Genes: (CP000802_1_3313) or (CP000802_1_0587)

Escherichia coli serotype O:127 O antigen biosynthesis
1. undecaprenyl-phosphate alpha-N-acetylglucosaminyl 1-phosphatetransferase (GLCNACPTRANS-RXN)
   UDP-N-acetyl-α-D-glucosamine + di-trans,octa-cis-undecaprenyl phosphate → α-D-GlcNAc-PP-Und + UMP  (cytosol)
   Genes: CP000802_1_4001

Escherichia coli serotype O:128 O antigen biosynthesis
1. undecaprenyl-phosphate alpha-N-acetylglucosaminyl 1-phosphatetransferase (GLCNACPTRANS-RXN)
   UDP-N-acetyl-α-D-glucosamine + di-trans,octa-cis-undecaprenyl phosphate → α-D-GlcNAc-PP-Und + UMP  (cytosol)
   Genes: CP000802_1_4001

Escherichia coli serotype O:149/Shigella boydii serotype O1 O antigen biosynthesis
1. undecaprenyl-phosphate alpha-N-acetylglucosaminyl 1-phosphatetransferase (GLCNACPTRANS-RXN)
   UDP-N-acetyl-α-D-glucosamine + di-trans,octa-cis-undecaprenyl phosphate → α-D-GlcNAc-PP-Und + UMP  (cytosol)
   Genes: CP000802_1_4001

Escherichia coli serotype O:152 O antigen biosynthesis
1. undecaprenyl-phosphate alpha-N-acetylglucosaminyl 1-phosphatetransferase (GLCNACPTRANS-RXN)
   UDP-N-acetyl-α-D-glucosamine + di-trans,octa-cis-undecaprenyl phosphate → α-D-GlcNAc-PP-Und + UMP  (cytosol)
   Genes: CP000802_1_4001

Escherichia coli serotype O:1B/Salmonella enterica serotype O:42 O antigen biosynthesis
1. undecaprenyl-phosphate alpha-N-acetylglucosaminyl 1-phosphatetransferase (GLCNACPTRANS-RXN)
   UDP-N-acetyl-α-D-glucosamine + di-trans,octa-cis-undecaprenyl phosphate → α-D-GlcNAc-PP-Und + UMP  (cytosol)
   Genes: CP000802_1_4001
2. UDP-N-acetylglucosamine 2-epimerase (UDPGLCNACEPIM-RXN)
   UDP-N-acetyl-α-D-glucosamine ⇌ UDP-N-acetyl-α-D-mannosamine  (cytosol)
   Genes: CP000802_1_4003

Escherichia coli serotype O:77/Salmonella enterica serotype O:6,14 O antigen biosynthesis
1. undecaprenyl-phosphate alpha-N-acetylglucosaminyl 1-phosphatetransferase (GLCNACPTRANS-RXN)
   UDP-N-acetyl-α-D-glucosamine + di-trans,octa-cis-undecaprenyl phosphate → α-D-GlcNAc-PP-Und + UMP  (cytosol)
   Genes: CP000802_1_4001

Escherichia coli serotype O:86 O antigen biosynthesis
1. undecaprenyl-phosphate alpha-N-acetylglucosaminyl 1-phosphatetransferase (GLCNACPTRANS-RXN)
   UDP-N-acetyl-α-D-glucosamine + di-trans,octa-cis-undecaprenyl phosphate → α-D-GlcNAc-PP-Und + UMP  (cytosol)
   Genes: CP000802_1_4001

Escherichia coli serotype O:71/Salmonella enterica serotype O:28ac O antigen biosynthesis
1. undecaprenyl-phosphate alpha-N-acetylglucosaminyl 1-phosphatetransferase (GLCNACPTRANS-RXN)
   UDP-N-acetyl-α-D-glucosamine + di-trans,octa-cis-undecaprenyl phosphate → α-D-GlcNAc-PP-Und + UMP  (cytosol)
   Genes: CP000802_1_4001

Escherichia coli serotype O:55/Salmonella enterica serotype O:50 O antigen biosynthesis
1. undecaprenyl-phosphate alpha-N-acetylglucosaminyl 1-phosphatetransferase (GLCNACPTRANS-RXN)
   UDP-N-acetyl-α-D-glucosamine + di-trans,octa-cis-undecaprenyl phosphate → α-D-GlcNAc-PP-Und + UMP  (cytosol)
   Genes: CP000802_1_4001

Salmonella enterica serotype O:6,7 O antigen biosynthesis
1. undecaprenyl-phosphate alpha-N-acetylglucosaminyl 1-phosphatetransferase (GLCNACPTRANS-RXN)
   UDP-N-acetyl-α-D-glucosamine + di-trans,octa-cis-undecaprenyl phosphate → α-D-GlcNAc-PP-Und + UMP  (cytosol)
   Genes: CP000802_1_4001

Salmonella enterica serotype O:13 O antigen biosynthesis
1. undecaprenyl-phosphate alpha-N-acetylglucosaminyl 1-phosphatetransferase (GLCNACPTRANS-RXN)
   UDP-N-acetyl-α-D-glucosamine + di-trans,octa-cis-undecaprenyl phosphate → α-D-GlcNAc-PP-Und + UMP  (cytosol)
   Genes: CP000802_1_4001

Escherichia coli serotype O:50 O antigen biosynthesis
1. undecaprenyl-phosphate alpha-N-acetylglucosaminyl 1-phosphatetransferase (GLCNACPTRANS-RXN)
   UDP-N-acetyl-α-D-glucosamine + di-trans,octa-cis-undecaprenyl phosphate → α-D-GlcNAc-PP-Und + UMP  (cytosol)
   Genes: CP000802_1_4001

poly(ribitol phosphate) wall teichoic acid biosynthesis I (B. subtilis)
1. undecaprenyl-phosphate alpha-N-acetylglucosaminyl 1-phosphatetransferase (GLCNACPTRANS-RXN)
   UDP-N-acetyl-α-D-glucosamine + di-trans,octa-cis-undecaprenyl phosphate → α-D-GlcNAc-PP-Und + UMP  (cytosol)
   Genes: CP000802_1_4001
2. UDP-N-acetylglucosamine 2-epimerase (UDPGLCNACEPIM-RXN)
   UDP-N-acetyl-α-D-glucosamine ⇌ UDP-N-acetyl-α-D-mannosamine  (cytosol)
   Genes: CP000802_1_4003

Escherichia coli serotype O:183/Shigella boydii serotype O:10 O antigen biosynthesis
1. undecaprenyl-phosphate alpha-N-acetylglucosaminyl 1-phosphatetransferase (GLCNACPTRANS-RXN)
   UDP-N-acetyl-α-D-glucosamine + di-trans,octa-cis-undecaprenyl phosphate → α-D-GlcNAc-PP-Und + UMP  (cytosol)
   Genes: CP000802_1_4001

Escherichia coli serotype O:2 O antigen biosynthesis
1. undecaprenyl-phosphate alpha-N-acetylglucosaminyl 1-phosphatetransferase (GLCNACPTRANS-RXN)
   UDP-N-acetyl-α-D-glucosamine + di-trans,octa-cis-undecaprenyl phosphate → α-D-GlcNAc-PP-Und + UMP  (cytosol)
   Genes: CP000802_1_4001

Escherichia coli serotype O:21/Salmonella enterica serotype O:38 O antigen biosynthesis
1. undecaprenyl-phosphate alpha-N-acetylglucosaminyl 1-phosphatetransferase (GLCNACPTRANS-RXN)
   UDP-N-acetyl-α-D-glucosamine + di-trans,octa-cis-undecaprenyl phosphate → α-D-GlcNAc-PP-Und + UMP  (cytosol)
   Genes: CP000802_1_4001

poly(3-O-beta-D-glucopyranosyl-N-acetylgalactosamine 1-phosphate) wall teichoic acid biosynthesis
1. undecaprenyl-phosphate alpha-N-acetylglucosaminyl 1-phosphatetransferase (GLCNACPTRANS-RXN)
   UDP-N-acetyl-α-D-glucosamine + di-trans,octa-cis-undecaprenyl phosphate → α-D-GlcNAc-PP-Und + UMP  (cytosol)
   Genes: CP000802_1_4001
2. UDP-N-acetylglucosamine 2-epimerase (UDPGLCNACEPIM-RXN)
   UDP-N-acetyl-α-D-glucosamine ⇌ UDP-N-acetyl-α-D-mannosamine  (cytosol)
   Genes: CP000802_1_4003

Shigella boydii serotype 6 O antigen biosynthesis
1. undecaprenyl-phosphate alpha-N-acetylglucosaminyl 1-phosphatetransferase (GLCNACPTRANS-RXN)
   UDP-N-acetyl-α-D-glucosamine + di-trans,octa-cis-undecaprenyl phosphate → α-D-GlcNAc-PP-Und + UMP  (cytosol)
   Genes: CP000802_1_4001

Escherichia coli serotype O:9a O antigen biosynthesis
1. undecaprenyl-phosphate alpha-N-acetylglucosaminyl 1-phosphatetransferase (GLCNACPTRANS-RXN)
   UDP-N-acetyl-α-D-glucosamine + di-trans,octa-cis-undecaprenyl phosphate → α-D-GlcNAc-PP-Und + UMP  (cytosol)
   Genes: CP000802_1_4001

Escherichia coli serotype O:157/Salmonella enterica serotype O:30 O antigen biosynthesis
1. undecaprenyl-phosphate alpha-N-acetylglucosaminyl 1-phosphatetransferase (GLCNACPTRANS-RXN)
   UDP-N-acetyl-α-D-glucosamine + di-trans,octa-cis-undecaprenyl phosphate → α-D-GlcNAc-PP-Und + UMP  (cytosol)
   Genes: CP000802_1_4001

Salmonella enterica serotype O:18 O antigen biosynthesis
1. undecaprenyl-phosphate alpha-N-acetylglucosaminyl 1-phosphatetransferase (GLCNACPTRANS-RXN)
   UDP-N-acetyl-α-D-glucosamine + di-trans,octa-cis-undecaprenyl phosphate → α-D-GlcNAc-PP-Und + UMP  (cytosol)
   Genes: CP000802_1_4001

Escherichia coli serotype O:111/Salmonella enterica serotype O:35 O antigen biosynthesis
1. undecaprenyl-phosphate alpha-N-acetylglucosaminyl 1-phosphatetransferase (GLCNACPTRANS-RXN)
   UDP-N-acetyl-α-D-glucosamine + di-trans,octa-cis-undecaprenyl phosphate → α-D-GlcNAc-PP-Und + UMP  (cytosol)
   Genes: CP000802_1_4001

Escherichia coli serotype O:85/Salmonella enterica serotype O:17 O antigen biosynthesis
1. undecaprenyl-phosphate alpha-N-acetylglucosaminyl 1-phosphatetransferase (GLCNACPTRANS-RXN)
   UDP-N-acetyl-α-D-glucosamine + di-trans,octa-cis-undecaprenyl phosphate → α-D-GlcNAc-PP-Und + UMP  (cytosol)
   Genes: CP000802_1_4001
2. UDP-N-acetylglucosamine 2-epimerase (UDPGLCNACEPIM-RXN)
   UDP-N-acetyl-α-D-glucosamine ⇌ UDP-N-acetyl-α-D-mannosamine  (cytosol)
   Genes: CP000802_1_4003

Salmonella enterica serotype O:39 O antigen biosynthesis
1. undecaprenyl-phosphate alpha-N-acetylglucosaminyl 1-phosphatetransferase (GLCNACPTRANS-RXN)
   UDP-N-acetyl-α-D-glucosamine + di-trans,octa-cis-undecaprenyl phosphate → α-D-GlcNAc-PP-Und + UMP  (cytosol)
   Genes: CP000802_1_4001

Escherichia coli serotype O:15 O antigen biosynthesis
1. undecaprenyl-phosphate alpha-N-acetylglucosaminyl 1-phosphatetransferase (GLCNACPTRANS-RXN)
   UDP-N-acetyl-α-D-glucosamine + di-trans,octa-cis-undecaprenyl phosphate → α-D-GlcNAc-PP-Und + UMP  (cytosol)
   Genes: CP000802_1_4001

Escherichia coli serotype O:107 O antigen biosynthesis
1. undecaprenyl-phosphate alpha-N-acetylglucosaminyl 1-phosphatetransferase (GLCNACPTRANS-RXN)
   UDP-N-acetyl-α-D-glucosamine + di-trans,octa-cis-undecaprenyl phosphate → α-D-GlcNAc-PP-Und + UMP  (cytosol)
   Genes: CP000802_1_4001

Escherichia coli serotype O:56 O antigen biosynthesis
1. undecaprenyl-phosphate alpha-N-acetylglucosaminyl 1-phosphatetransferase (GLCNACPTRANS-RXN)
   UDP-N-acetyl-α-D-glucosamine + di-trans,octa-cis-undecaprenyl phosphate → α-D-GlcNAc-PP-Und + UMP  (cytosol)
   Genes: CP000802_1_4001

Escherichia coli serotype O:8 O antigen biosynthesis
1. undecaprenyl-phosphate alpha-N-acetylglucosaminyl 1-phosphatetransferase (GLCNACPTRANS-RXN)
   UDP-N-acetyl-α-D-glucosamine + di-trans,octa-cis-undecaprenyl phosphate → α-D-GlcNAc-PP-Und + UMP  (cytosol)
   Genes: CP000802_1_4001

Escherichia coli serotype O:117 O antigen biosynthesis
1. undecaprenyl-phosphate alpha-N-acetylglucosaminyl 1-phosphatetransferase (GLCNACPTRANS-RXN)
   UDP-N-acetyl-α-D-glucosamine + di-trans,octa-cis-undecaprenyl phosphate → α-D-GlcNAc-PP-Und + UMP  (cytosol)
   Genes: CP000802_1_4001

Escherichia coli serotype O:169 O antigen biosynthesis
1. undecaprenyl-phosphate alpha-N-acetylglucosaminyl 1-phosphatetransferase (GLCNACPTRANS-RXN)
   UDP-N-acetyl-α-D-glucosamine + di-trans,octa-cis-undecaprenyl phosphate → α-D-GlcNAc-PP-Und + UMP  (cytosol)
   Genes: CP000802_1_4001

Escherichia coli serotype O:49 O antigen biosynthesis
1. undecaprenyl-phosphate alpha-N-acetylglucosaminyl 1-phosphatetransferase (GLCNACPTRANS-RXN)
   UDP-N-acetyl-α-D-glucosamine + di-trans,octa-cis-undecaprenyl phosphate → α-D-GlcNAc-PP-Und + UMP  (cytosol)
   Genes: CP000802_1_4001

Escherichia coli serotype O:9 O antigen biosynthesis
1. undecaprenyl-phosphate alpha-N-acetylglucosaminyl 1-phosphatetransferase (GLCNACPTRANS-RXN)
   UDP-N-acetyl-α-D-glucosamine + di-trans,octa-cis-undecaprenyl phosphate → α-D-GlcNAc-PP-Und + UMP  (cytosol)
   Genes: CP000802_1_4001

Escherichia coli serotype O:7 O antigen biosynthesis
1. undecaprenyl-phosphate alpha-N-acetylglucosaminyl 1-phosphatetransferase (GLCNACPTRANS-RXN)
   UDP-N-acetyl-α-D-glucosamine + di-trans,octa-cis-undecaprenyl phosphate → α-D-GlcNAc-PP-Und + UMP  (cytosol)
   Genes: CP000802_1_4001

Escherichia coli serotype O:104 O antigen biosynthesis
1. undecaprenyl-phosphate alpha-N-acetylglucosaminyl 1-phosphatetransferase (GLCNACPTRANS-RXN)
   UDP-N-acetyl-α-D-glucosamine + di-trans,octa-cis-undecaprenyl phosphate → α-D-GlcNAc-PP-Und + UMP  (cytosol)
   Genes: CP000802_1_4001

Escherichia coli serotype O:177 O antigen biosynthesis
1. undecaprenyl-phosphate alpha-N-acetylglucosaminyl 1-phosphatetransferase (GLCNACPTRANS-RXN)
   UDP-N-acetyl-α-D-glucosamine + di-trans,octa-cis-undecaprenyl phosphate → α-D-GlcNAc-PP-Und + UMP  (cytosol)
   Genes: CP000802_1_4001

Escherichia coli serotype O:52 O antigen biosynthesis
1. undecaprenyl-phosphate alpha-N-acetylglucosaminyl 1-phosphatetransferase (GLCNACPTRANS-RXN)
   UDP-N-acetyl-α-D-glucosamine + di-trans,octa-cis-undecaprenyl phosphate → α-D-GlcNAc-PP-Und + UMP  (cytosol)
   Genes: CP000802_1_4001

Escherichia coli serotype O:51/Salmonella enterica serotype O:57 O antigen biosynthesis
1. undecaprenyl-phosphate alpha-N-acetylglucosaminyl 1-phosphatetransferase (GLCNACPTRANS-RXN)
   UDP-N-acetyl-α-D-glucosamine + di-trans,octa-cis-undecaprenyl phosphate → α-D-GlcNAc-PP-Und + UMP  (cytosol)
   Genes: CP000802_1_4001

Salmonella enterica serotype O:54 O antigen biosynthesis
1. undecaprenyl-phosphate alpha-N-acetylglucosaminyl 1-phosphatetransferase (GLCNACPTRANS-RXN)
   UDP-N-acetyl-α-D-glucosamine + di-trans,octa-cis-undecaprenyl phosphate → α-D-GlcNAc-PP-Und + UMP  (cytosol)
   Genes: CP000802_1_4001
2. UDP-N-acetylglucosamine 2-epimerase (UDPGLCNACEPIM-RXN)
   UDP-N-acetyl-α-D-glucosamine ⇌ UDP-N-acetyl-α-D-mannosamine  (cytosol)
   Genes: CP000802_1_4003

poly(glycerol phosphate) wall teichoic acid biosynthesis
1. undecaprenyl-phosphate alpha-N-acetylglucosaminyl 1-phosphatetransferase (GLCNACPTRANS-RXN)
   UDP-N-acetyl-α-D-glucosamine + di-trans,octa-cis-undecaprenyl phosphate → α-D-GlcNAc-PP-Und + UMP  (cytosol)
   Genes: CP000802_1_4001
2. UDP-N-acetylglucosamine 2-epimerase (UDPGLCNACEPIM-RXN)
   UDP-N-acetyl-α-D-glucosamine ⇌ UDP-N-acetyl-α-D-mannosamine  (cytosol)
   Genes: CP000802_1_4003

poly(ribitol phosphate) wall teichoic acid biosynthesis II (S. aureus)
1. undecaprenyl-phosphate alpha-N-acetylglucosaminyl 1-phosphatetransferase (GLCNACPTRANS-RXN)
   UDP-N-acetyl-α-D-glucosamine + di-trans,octa-cis-undecaprenyl phosphate → α-D-GlcNAc-PP-Und + UMP  (cytosol)
   Genes: CP000802_1_4001
2. UDP-N-acetylglucosamine 2-epimerase (UDPGLCNACEPIM-RXN)
   UDP-N-acetyl-α-D-glucosamine ⇌ UDP-N-acetyl-α-D-mannosamine  (cytosol)
   Genes: CP000802_1_4003

glucosylglycerol biosynthesis
1. glucose-1-phosphate adenylyltransferase (GLUC1PADENYLTRANS-RXN)
   H+ + ATP + α-D-glucopyranose 1-phosphate → ADP-α-D-glucose + diphosphate  (cytosol)
   Genes: CP000802_1_3632
2. phosphoglucomutase, alpha-D-glucose phosphate-specific (PHOSPHOGLUCMUT-RXN)
   α-D-glucopyranose 1-phosphate ⇌ D-glucopyranose 6-phosphate  (cytosol)
   Genes: CP000802_1_0733

UDP-alpha-D-glucose biosynthesis I
1. UTP-glucose-1-phosphate uridylyltransferase (GLUC1PURIDYLTRANS-RXN)
   α-D-glucopyranose 1-phosphate + H+ + UTP ⇌ UDP-α-D-glucose + diphosphate  (cytosol)
   Genes: CP000802_1_1338
2. phosphoglucomutase, alpha-D-glucose phosphate-specific (PHOSPHOGLUCMUT-RXN)
   α-D-glucopyranose 1-phosphate ⇌ D-glucopyranose 6-phosphate  (cytosol)
   Genes: CP000802_1_0733

D-glucarate degradation II
1. glucarate dehydratase (GLUCARDEHYDRA-RXN)
   D-glucarate → H2O + 5-dehydro-4-deoxy-D-glucarate  (cytosol)
   Genes: (CP000802_1_2922) or (CP000802_1_2923)

trehalose degradation I (low osmolarity)
1. alpha,alpha-phosphotrehalase (TRE6PHYDRO-RXN)
   α,α-trehalose 6-phosphate + H2O → D-glucopyranose 6-phosphate + D-glucopyranose  (cytosol)
   Genes: CP000802_1_4492
2. glucokinase (GLUCOKIN-RXN)
   D-glucopyranose + ATP → D-glucopyranose 6-phosphate + ADP + H+  (cytosol)
   Genes: CP000802_1_2514

sucrose degradation III (sucrose invertase)
1. glucokinase (GLUCOKIN-RXN)
   D-glucopyranose + ATP → D-glucopyranose 6-phosphate + ADP + H+  (cytosol)
   Genes: CP000802_1_2514
2. glucose-6-phosphate isomerase (PGLUCISOM-RXN)
   D-glucopyranose 6-phosphate ⇌ β-D-fructofuranose 6-phosphate  (cytosol)
   Genes: CP000802_1_4264

trehalose degradation V
1. glucokinase (GLUCOKIN-RXN)
   D-glucopyranose + ATP → D-glucopyranose 6-phosphate + ADP + H+  (cytosol)
   Genes: CP000802_1_2514
2. phosphoglucomutase, alpha-D-glucose phosphate-specific (PHOSPHOGLUCMUT-RXN)
   α-D-glucopyranose 1-phosphate ⇌ D-glucopyranose 6-phosphate  (cytosol)
   Genes: CP000802_1_0733

trehalose degradation II (cytosolic)
1. glucokinase (GLUCOKIN-RXN)
   D-glucopyranose + ATP → D-glucopyranose 6-phosphate + ADP + H+  (cytosol)
   Genes: CP000802_1_2514
2. trehalase (TREHALA-RXN)
   α,α-trehalose + H2O → β-D-glucopyranose + α-D-glucopyranose  (cytosol)
   Genes: (CP000802_1_1294) or (CP000802_1_3725)

GDP-glucose biosynthesis
1. glucokinase (GLUCOKIN-RXN)
   D-glucopyranose + ATP → D-glucopyranose 6-phosphate + ADP + H+  (cytosol)
   Genes: CP000802_1_2514
2. phosphoglucomutase, alpha-D-glucose phosphate-specific (PHOSPHOGLUCMUT-RXN)
   α-D-glucopyranose 1-phosphate ⇌ D-glucopyranose 6-phosphate  (cytosol)
   Genes: CP000802_1_0733

D-gluconate degradation
1. thermosensitive gluconokinase (GLUCONOKIN-RXN)
   ATP + D-gluconate → H+ + D-gluconate 6-phosphate + ADP  (cytosol)
   Genes: (CP000802_1_4523) or (CP000802_1_3638)

sorbitol biosynthesis II
1. D-Glucono-1,5-lactone lactonohydrolase (GLUCONOLACT-RXN)
   D-glucono-1,5-lactone + H2O → H+ + D-gluconate  (cytosol)
2. thermosensitive gluconokinase (GLUCONOKIN-RXN)
   ATP + D-gluconate → H+ + D-gluconate 6-phosphate + ADP  (cytosol)
   Genes: (CP000802_1_4523) or (CP000802_1_3638)

glucose degradation (oxidative)
1. D-Glucono-1,5-lactone lactonohydrolase (GLUCONOLACT-RXN)
   D-glucono-1,5-lactone + H2O → H+ + D-gluconate  (cytosol)
2. quinoprotein glucose dehydrogenase (RXN0-6373)
   a ubiquinone [cytosol] + D-glucopyranose [extracellular] → an ubiquinol [cytosol] + D-glucono-1,5-lactone [extracellular]
   Genes: CP000802_1_0128

N-acetylglucosamine degradation I
1. glucosamine-6-phosphate isomerase/6-phosphogluconolactonase (GLUCOSAMINE-6-P-DEAMIN-RXN)
   α-D-glucosamine 6-phosphate + H2O ⇌ β-D-fructofuranose 6-phosphate + ammonium  (cytosol)
   Genes: (CP000802_1_3932) or (CP000802_1_0721)
2. N-acetylglucosamine-6-phosphate deacetylase (NAG6PDEACET-RXN)
   N-acetyl-D-glucosamine 6-phosphate + H2O → D-glucosamine 6-phosphate + acetate  (cytosol)
   Genes: (CP000802_1_3327) or (CP000802_1_0720)

L-glutamine degradation II
1. glutamate synthase (NADPH) (GLUTAMATESYN-RXN)
   H+ + L-glutamine + 2-oxoglutarate + NADPH → 2 L-glutamate + NADP+  (cytosol)
   Genes: (CP000802_1_3408) or (CP000802_1_3409)

glutaminyl-tRNAgln biosynthesis via transamidation
1. GMP synthase (glutamine-hydrolyzing) (GLUTAMIN-RXN)
   L-glutamine + H2O → L-glutamate + ammonium  (cytosol)
   Genes: (CP000802_1_3409) or (CP000802_1_2151) or (CP000802_1_3408) or (CP000802_1_1599) or (CP000802_1_0565) or (CP000802_1_0035) or (CP000802_1_2915) or (CP000802_1_0716) or (CP000802_1_0036) or (CP000802_1_2153) or (CP000802_1_2644)

L-glutamate biosynthesis I
1. GMP synthase (glutamine-hydrolyzing) (GLUTAMIN-RXN)
   L-glutamine + H2O → L-glutamate + ammonium  (cytosol)
   Genes: (CP000802_1_3409) or (CP000802_1_2151) or (CP000802_1_3408) or (CP000802_1_1599) or (CP000802_1_0565) or (CP000802_1_0035) or (CP000802_1_2915) or (CP000802_1_0716) or (CP000802_1_0036) or (CP000802_1_2153) or (CP000802_1_2644)
2. NADP-specific glutamate dehydrogenase (GLUTDEHYD-RXN)
   NADP+ + L-glutamate + H2O ⇌ H+ + ammonium + 2-oxoglutarate + NADPH  (cytosol)
   Genes: (CP000802_1_3408) or (CP000802_1_3409) or (CP000802_1_1837)

L-asparagine biosynthesis III (tRNA-dependent)
1. GMP synthase (glutamine-hydrolyzing) (GLUTAMIN-RXN)
   L-glutamine + H2O → L-glutamate + ammonium  (cytosol)
   Genes: (CP000802_1_3409) or (CP000802_1_2151) or (CP000802_1_3408) or (CP000802_1_1599) or (CP000802_1_0565) or (CP000802_1_0035) or (CP000802_1_2915) or (CP000802_1_0716) or (CP000802_1_0036) or (CP000802_1_2153) or (CP000802_1_2644)

L-glutamine degradation I
1. GMP synthase (glutamine-hydrolyzing) (GLUTAMIN-RXN)
   L-glutamine + H2O → L-glutamate + ammonium  (cytosol)
   Genes: (CP000802_1_3409) or (CP000802_1_2151) or (CP000802_1_3408) or (CP000802_1_1599) or (CP000802_1_0565) or (CP000802_1_0035) or (CP000802_1_2915) or (CP000802_1_0716) or (CP000802_1_0036) or (CP000802_1_2153) or (CP000802_1_2644)

ammonia assimilation cycle I
1. glutamine synthetase (GLUTAMINESYN-RXN)
   ammonium + L-glutamate + ATP → H+ + L-glutamine + ADP + phosphate  (cytosol)
   Genes: CP000802_1_4098

ammonia assimilation cycle II
1. glutamine synthetase (GLUTAMINESYN-RXN)
   ammonium + L-glutamate + ATP → H+ + L-glutamine + ADP + phosphate  (cytosol)
   Genes: CP000802_1_4098

L-glutamine biosynthesis I
1. glutamine synthetase (GLUTAMINESYN-RXN)
   ammonium + L-glutamate + ATP → H+ + L-glutamine + ADP + phosphate  (cytosol)
   Genes: CP000802_1_4098

glutathione-peroxide redox reactions
1. glutathione-disulfide reductase (GLUTATHIONE-REDUCT-NADPH-RXN)
   glutathione disulfide + NADPH + H+ → 2 glutathione + NADP+  (cytosol)
   Genes: CP000802_1_3702

glutathione biosynthesis
1. glutamate--cysteine ligase (GLUTCYSLIG-RXN)
   L-glutamate + ATP + L-cysteine → γ-L-glutamyl-L-cysteine + ADP + phosphate + H+  (cytosol)
   Genes: CP000802_1_2815
2. glutathione synthase (GLUTATHIONE-SYN-RXN)
   ATP + glycine + γ-L-glutamyl-L-cysteine → glutathione + ADP + phosphate + H+  (cytosol)
   Genes: CP000802_1_3102

ergothioneine biosynthesis I (bacteria)
1. glutamate--cysteine ligase (GLUTCYSLIG-RXN)
   L-glutamate + ATP + L-cysteine → γ-L-glutamyl-L-cysteine + ADP + phosphate + H+  (cytosol)
   Genes: CP000802_1_2815

homoglutathione biosynthesis
1. glutamate--cysteine ligase (GLUTCYSLIG-RXN)
   L-glutamate + ATP + L-cysteine → γ-L-glutamyl-L-cysteine + ADP + phosphate + H+  (cytosol)
   Genes: CP000802_1_2815

L-glutamate degradation IX (via 4-aminobutanoate)
1. glutamate decarboxylase GadB (GLUTDECARBOX-RXN)
   H+ + L-glutamate → CO2 + 4-aminobutanoate  (cytosol)
   Genes: (CP000802_1_1571) or (CP000802_1_3723)

L-glutamate biosynthesis III
1. NADP-specific glutamate dehydrogenase (GLUTDEHYD-RXN)
   NADP+ + L-glutamate + H2O ⇌ H+ + ammonium + 2-oxoglutarate + NADPH  (cytosol)
   Genes: (CP000802_1_3408) or (CP000802_1_3409) or (CP000802_1_1837)

L-ornithine biosynthesis II
1. glutamate 5-kinase (GLUTKIN-RXN)
   L-glutamate + ATP → γ-L-glutamyl 5-phosphate + ADP  (cytosol)
   Genes: CP000802_1_0270
2. gamma-glutamyl phosphate reductase (GLUTSEMIALDEHYDROG-RXN)
   γ-L-glutamyl 5-phosphate + NADPH + H+ → NADP+ + L-glutamate-5-semialdehyde + phosphate  (cytosol)
   Genes: CP000802_1_0271

glycerol degradation II
1. glycerol dehydrogenase (GLYCDEH-RXN)
   glycerol + NAD+ ⇌ H+ + dihydroxyacetone + NADH  (cytosol)
   Genes: CP000802_1_4179

glycerol degradation I
1. glycerol kinase (GLYCEROL-KIN-RXN)
   glycerol + ATP ⇌ H+ + sn-glycerol 3-phosphate + ADP  (cytosol)
   Genes: CP000802_1_4156
2. sn-glycerol-3-phosphate dehydrogenase (anaerobic), K-small (RXN-15745)
   an electron-transfer quinone + sn-glycerol 3-phosphate → an electron-transfer quinol + glycerone phosphate  (cytosol)
   Genes: (CP000802_1_2373) or (CP000802_1_3625) or (CP000802_1_2372) or (CP000802_1_2374)

ethylene glycol degradation
1. lactaldehyde reductase (GLYCOLALDREDUCT-RXN)
   ethylene glycol + NAD+ ⇌ glycolaldehyde + NADH + H+  (cytosol)
   Genes: CP000802_1_2935
2. aldehyde dehydrogenase A (GLYCOLALD-DEHYDROG-RXN)
   glycolaldehyde + H2O + NAD+ → glycolate + NADH + 2 H+  (cytosol)
   Genes: CP000802_1_1493

glycolate and glyoxylate degradation II
1. glycolate oxidase (GLYCOLATEDEHYDRO-RXN)
   an oxidized unknown electron carrier + glycolate → a reduced unknown two electron carrier + glyoxylate  (cytosol)
   Genes: (CP000802_1_3148) or (CP000802_1_3150) or (CP000802_1_3149)
2. malate synthase A (MALSYN-RXN)
   glyoxylate + acetyl-CoA + H2O → H+ + (S)-malate + CoA  (cytosol)
   Genes: (CP000802_1_4249) or (CP000802_1_3146)

glycolate and glyoxylate degradation III
1. glycolate oxidase (GLYCOLATEDEHYDRO-RXN)
   an oxidized unknown electron carrier + glycolate → a reduced unknown two electron carrier + glyoxylate  (cytosol)
   Genes: (CP000802_1_3148) or (CP000802_1_3150) or (CP000802_1_3149)

glycerophosphodiester degradation
1. glycerophosphoryl diester phosphodiesterase (GLYCPDIESTER-RXN)
   a glycerophosphodiester + H2O → an alcohol + sn-glycerol 3-phosphate + H+  (cytosol)
   Genes: (CP000802_1_3649) or (CP000802_1_2369)
2. sn-glycerol-3-phosphate dehydrogenase (anaerobic), K-small (RXN-15745)
   an electron-transfer quinone + sn-glycerol 3-phosphate → an electron-transfer quinol + glycerone phosphate  (cytosol)
   Genes: (CP000802_1_2373) or (CP000802_1_3625) or (CP000802_1_2372) or (CP000802_1_2374)

glycine betaine degradation II (mammalian)
1. serine hydroxymethyltransferase (GLYOHMETRANS-RXN)
   L-serine + a tetrahydrofolate ⇌ a 5,10-methylenetetrahydrofolate + glycine + H2O  (cytosol)
   Genes: CP000802_1_2694

glycine biosynthesis I
1. serine hydroxymethyltransferase (GLYOHMETRANS-RXN)
   L-serine + a tetrahydrofolate ⇌ a 5,10-methylenetetrahydrofolate + glycine + H2O  (cytosol)
   Genes: CP000802_1_2694

PWY-5386-1
1. lactoylglutathione lyase (GLYOXI-RXN)
   (R)-S-lactoylglutathione ⇌ glutathione + methylglyoxal  (cytosol)
   Genes: CP000802_1_1720
2. hydroxyacylglutathione hydrolase (GLYOXII-RXN)
   (R)-S-lactoylglutathione + H2O → H+ + glutathione + (R)-lactate  (cytosol)
   Genes: CP000802_1_0217

methylglyoxal degradation I
1. lactoylglutathione lyase (GLYOXI-RXN)
   (R)-S-lactoylglutathione ⇌ glutathione + methylglyoxal  (cytosol)
   Genes: CP000802_1_1720
2. hydroxyacylglutathione hydrolase (GLYOXII-RXN)
   (R)-S-lactoylglutathione + H2O → H+ + glutathione + (R)-lactate  (cytosol)
   Genes: CP000802_1_0217

glutathionylspermidine biosynthesis
1. glutathionylspermidine amidase/glutathionylspermidine synthase (GSPSYN-RXN)
   spermidine + glutathione + ATP → H+ + glutathionylspermidine + ADP + phosphate  (cytosol)
   Genes: (CP000802_1_4429) or (CP000802_1_3166)

6-hydroxymethyl-dihydropterin diphosphate biosynthesis IV (Plasmodium)
1. GTP cyclohydrolase I (GTP-CYCLOHYDRO-I-RXN)
   GTP + H2O → H+ + formate + 7,8-dihydroneopterin 3'-triphosphate  (cytosol)
   Genes: CP000802_1_2277
2. 2-amino-4-hydroxy-6- hydroxymethyldihydropteridine pyrophosphokinase (H2PTERIDINEPYROPHOSPHOKIN-RXN)
   6-(hydroxymethyl)-7,8-dihydropterin + ATP → H+ + (7,8-dihydropterin-6-yl)methyl diphosphate + AMP  (cytosol)
   Genes: CP000802_1_0145

preQ0 biosynthesis
1. GTP cyclohydrolase I (GTP-CYCLOHYDRO-I-RXN)
   GTP + H2O → H+ + formate + 7,8-dihydroneopterin 3'-triphosphate  (cytosol)
   Genes: CP000802_1_2277

threo-tetrahydrobiopterin biosynthesis
1. GTP cyclohydrolase I (GTP-CYCLOHYDRO-I-RXN)
   GTP + H2O → H+ + formate + 7,8-dihydroneopterin 3'-triphosphate  (cytosol)
   Genes: CP000802_1_2277

drosopterin and aurodrosopterin biosynthesis
1. GTP cyclohydrolase I (GTP-CYCLOHYDRO-I-RXN)
   GTP + H2O → H+ + formate + 7,8-dihydroneopterin 3'-triphosphate  (cytosol)
   Genes: CP000802_1_2277
2. dihydropterin deaminase (RXN-15261)
   7,8-dihydropterin + H2O + H+ → 7,8-dihydrolumazine + ammonium  (cytosol)
   Genes: CP000802_1_3038

tetrahydromonapterin biosynthesis
1. GTP cyclohydrolase I (GTP-CYCLOHYDRO-I-RXN)
   GTP + H2O → H+ + formate + 7,8-dihydroneopterin 3'-triphosphate  (cytosol)
   Genes: CP000802_1_2277
2. D-erythro-7,8-dihydroneopterin triphosphate epimerase (H2NTPEPIM-RXN)
   7,8-dihydroneopterin 3'-triphosphate ⇌ 7,8-dihydromonapterin triphosphate  (cytosol)
   Genes: CP000802_1_2442

erythro-tetrahydrobiopterin biosynthesis I
1. GTP cyclohydrolase I (GTP-CYCLOHYDRO-I-RXN)
   GTP + H2O → H+ + formate + 7,8-dihydroneopterin 3'-triphosphate  (cytosol)
   Genes: CP000802_1_2277

guanine and guanosine salvage III
1. inosine kinase (GUANOSINEKIN-RXN)
   guanosine + ATP → H+ + GMP + ADP  (cytosol)
   Genes: CP000802_1_0554

guanine and guanosine salvage
1. purine nucleoside phosphorylase (RXN0-5199)
   guanosine + phosphate ⇌ guanine + α-D-ribose-1-phosphate  (cytosol)
   Genes: CP000802_1_4617
2. xanthine phosphoribosyltransferase (GUANPRIBOSYLTRAN-RXN)
   guanine + 5-phospho-α-D-ribose 1-diphosphate → GMP + diphosphate  (cytosol)
   Genes: (CP000802_1_0266) or (CP000802_1_0129)

guanine and guanosine salvage II
1. xanthine phosphoribosyltransferase (GUANPRIBOSYLTRAN-RXN)
   guanine + 5-phospho-α-D-ribose 1-diphosphate → GMP + diphosphate  (cytosol)
   Genes: (CP000802_1_0266) or (CP000802_1_0129)

tetrahydromethanopterin biosynthesis
1. dihydroneopterin aldolase (H2NEOPTERINALDOL-RXN)
   D-erythro-7,8-dihydroneopterin → 6-(hydroxymethyl)-7,8-dihydropterin + glycolaldehyde  (cytosol)
   Genes: CP000802_1_3234
2. 2-amino-4-hydroxy-6- hydroxymethyldihydropteridine pyrophosphokinase (RXN-15733)
   6-[1-hydroxyethyl]-7-methyl-7,8-dihydropterin + ATP → [1-(2-amino-7-methyl-4-oxo-7,8-dihydro-3H-pteridin-6-yl)]ethyl diphosphate + AMP + H+  (cytosol)
   Genes: CP000802_1_0145

6-hydroxymethyl-dihydropterin diphosphate biosynthesis II (Methanocaldococcus)
1. dihydroneopterin aldolase (H2NEOPTERINALDOL-RXN)
   D-erythro-7,8-dihydroneopterin → 6-(hydroxymethyl)-7,8-dihydropterin + glycolaldehyde  (cytosol)
   Genes: CP000802_1_3234
2. 2-amino-4-hydroxy-6- hydroxymethyldihydropteridine pyrophosphokinase (H2PTERIDINEPYROPHOSPHOKIN-RXN)
   6-(hydroxymethyl)-7,8-dihydropterin + ATP → H+ + (7,8-dihydropterin-6-yl)methyl diphosphate + AMP  (cytosol)
   Genes: CP000802_1_0145

6-hydroxymethyl-dihydropterin diphosphate biosynthesis V (Pyrococcus)
1. 2-amino-4-hydroxy-6- hydroxymethyldihydropteridine pyrophosphokinase (H2PTERIDINEPYROPHOSPHOKIN-RXN)
   6-(hydroxymethyl)-7,8-dihydropterin + ATP → H+ + (7,8-dihydropterin-6-yl)methyl diphosphate + AMP  (cytosol)
   Genes: CP000802_1_0145

heme a biosynthesis
1. heme o biosynthesis (HEMEOSYN-RXN)
   protoheme + (2E,6E)-farnesyl diphosphate + H2O → ferroheme o + diphosphate  (cytosol)
   Genes: CP000802_1_0502

3,8-divinyl-chlorophyllide a biosynthesis II (anaerobic)
1. uroporphyrinogen decarboxylase (UROGENDECARBOX-RXN)
   uroporphyrinogen-III + 4 H+ → coproporphyrinogen III + 4 CO2  (cytosol)
   Genes: CP000802_1_4232
2. oxygen-independent coproporphyrinogen III oxidase (HEMN-RXN)
   2 S-adenosyl-L-methionine + coproporphyrinogen III → protoporphyrinogen IX + 2 CO2 + 2 L-methionine + 2 5'-deoxyadenosine  (cytosol)
   Genes: (CP000802_1_3112) or (CP000802_1_4093)